# Degradation of aromatic compounds - Aggregatibacter actinomycetemcomitans ANH9381
KEGG pathway aao01220
Organism: Aggregatibacter actinomycetemcomitans ANH9381 (Prokaryotes > Bacteria > other Gammaproteobacteria > Aggregatibacter)
Projected from a reference pathway through KEGG orthologs, so not all of it need apply to this organism.
Only part of this genome's gene assignments is listed here.
Class: Pathway map

## Reactions
- Acetaldehyde => Acetyl-CoA. Acetaldehyde + CoA + NAD+ <=> Acetyl-CoA + NADH + H+ (R00228, EC 1.2.1.10). Catalysed by acetaldehyde dehydrogenase / alcohol dehydrogenase: ANH9381_2191.
- 1-Hydroxymethylnaphthalene => 1-Naphthaldehyde. 1-Hydroxymethylnaphthalene + NAD+ <=> 1-Naphthaldehyde + NADH + H+ (R06917, EC 1.1.1.1). Catalysed by S-(hydroxymethyl)glutathione dehydrogenase / alcohol dehydrogenase: ANH9381_0908; acetaldehyde dehydrogenase / alcohol dehydrogenase: ANH9381_2191.
- (2-Naphthyl)methanol => 2-Naphthaldehyde. (2-Naphthyl)methanol + NAD+ <=> 2-Naphthaldehyde + NADH + H+ (R06927, EC 1.1.1.1). Catalysed by S-(hydroxymethyl)glutathione dehydrogenase / alcohol dehydrogenase: ANH9381_0908; acetaldehyde dehydrogenase / alcohol dehydrogenase: ANH9381_2191.
